AGORA2 Corynebacterium kroppenstedtii DSM 44385: Squalene and cholesterol synthesis
Organism: Corynebacterium kroppenstedtii DSM 44385
6 reactions and 6 genes.

reaction | equation | compartment | EC | gene rule | PMID
HMGCOARxi: Hydroxymethylglutaryl CoA reductase (ir) | 2 proton + Hydroxymethylglutaryl-CoA + 2 Nicotinamide adenine dinucleotide - reduced -> Coenzyme A + (R)-mevalonate + 2 Nicotinamide adenine dinucleotide | cytosol | 1.1.1.88 | g.2752.peg.1915 | -
MEVK1c: Mevalonate Kinase (ATP) Cytosol | ATP + (R)-mevalonate -> (R)-5-phosphonatomevalonate(3-) + ADP + proton | cytosol | - | g.2752.peg.1816 | -
PMEVKc: Phosphomevalonate Kinase, Cytosol | (R)-5-phosphonatomevalonate(3-) + ATP -> (R)-5-Diphosphomevalonate + ADP | cytosol | - | g.2752.peg.1865 | -
DPMVDc: Diphosphomevalonate Decarboxylase, Cytosol | (R)-5-Diphosphomevalonate + ATP -> ADP + Carbon dioxide + Isopentenyl diphosphate + hydrogenphosphate | cytosol | - | g.2752.peg.1992 | -
IPDDI: Isopentenyl-Diphosphate D-Isomerase | Isopentenyl diphosphate <-> Dimethylallyl diphosphate | cytosol | 5.3.3.2 | g.2752.peg.1212 | -
HMGCOAS: Hydroxymethylglutaryl CoA synthase | Coenzyme A + proton + Hydroxymethylglutaryl-CoA <-> Acetoacetyl-CoA + Acetyl-CoA + Water | cytosol | 2.3.3.10 | g.2752.peg.1694 | -